One subsystem of EMBL GEMs Treponema socranskii subsp paredis ATCC 35535, a genome-scale metabolic model of Treponema socranskii subsp paredis ATCC 35535: 3 reactions and 1 gene.
The model file names no subsystems; reactions are grouped by the subsystem or pathway that their identifiers have in BiGG, VMH, KEGG or MetaCyc, so a group may be only a fragment of its pathway.

- Fumarate + Menaquinol 6 => Succinate + Menaquinone 6 in the cytosol. FRD5 (EC 1.3.99.1), no gene assigned.
- Nicotinamide adenine dinucleotide + Dihydrolipoamide => H+ + Nicotinamide adenine dinucleotide - reduced + Lipoamide in the cytosol. Pyruvate dehydrogenase (dihydrolipoamide dehydrogenase) reversible (EC 1.8.1.4), encoded by WP_016520611.1.
- 2-Oxoglutarate + H+ + Lipoamide <=> CO2 + S Succinyldihydrolipoamide in the cytosol. Oxoglutarate dehydrogenase (lipoamide) (EC 1.2.4.2), no gene assigned.

Subsystem: TCA cycle